Arginine and proline metabolism in Lactobacillus kefiranofaciens (strain ZW3)
Subsystem of Path2Models BMID000000140390, a genome-scale metabolic model of Lactobacillus kefiranofaciens (strain ZW3). It holds 13 reactions and 20 genes.
The model assigns no subsystems; reactions are grouped by the KEGG pathway of their KEGG reaction, so a group may be only a fragment of its pathway. Arrows are two-way because the pipeline did not curate directions.

1. L-Glutamate:ammonia ligase (ADP-forming), EC 6.3.1.2
   H(+) + L-glutamine zwitterion + ADP + phosphate ⇌ NH4(+) + ATP + L-glutamate  (intracellular)
   Genes: WANG_0283 or MetaCyc_GHZJ_315_MONOMER
   KEGG R00253

2. L-Glutamine amidohydrolase, EC 1.4.1.13, 1.4.7.1, 3.5.1.2, 3.5.1.38, 4.3.3.6, 6.3.5.4, 6.3.5.5
   H2O + L-glutamine zwitterion ⇌ NH4(+) + L-glutamate  (intracellular)
   Genes: WANG_0283 or MetaCyc_GHZJ_370_MONOMER or MetaCyc_GHZJ_371_MONOMER or MetaCyc_GHZJ_560_MONOMER or MetaCyc_GHZJ_561_MONOMER or MetaCyc_GHZJ_1770_MONOMER
   KEGG R00256

3. ATP:carbamate phosphotransferase, EC 2.7.2.2
   2 H(+) + carbamoyl phosphate(2-) + ADP ⇌ CO(2) + NH4(+) + ATP  (intracellular)
   Genes: WANG_0463 or MetaCyc_GHZJ_496_MONOMER
   KEGG R00150

4. L-ornithine carboxy-lyase (putrescine-forming), EC 4.1.1.17
   H(+) + L-ornithinium(1+) ⇌ putrescine + CO(2)  (intracellular)
   Genes: WANG_0676 or MetaCyc_GHZJ_709_MONOMER
   KEGG R00670

5. Carbon-dioxide:ammonia ligase (ADP-forming,carbamate-phosphorylating), EC 6.3.4.16
   3 H(+) + carbamoyl phosphate(2-) + 2 ADP + phosphate ⇌ CO(2) + NH4(+) + H2O + 2 ATP  (intracellular)
   Genes: WANG_0463 or MetaCyc_GHZJ_370_MONOMER or MetaCyc_GHZJ_371_MONOMER or MetaCyc_GHZJ_560_MONOMER or MetaCyc_GHZJ_561_MONOMER
   KEGG R00149

6. L-Arginine iminohydrolase, EC 3.5.3.15, 3.5.3.6
   H2O + L-argininium(1+) ⇌ NH4(+) + L-citrulline zwitterion  (intracellular)
   Genes: WANG_0461 or MetaCyc_GHZJ_494_MONOMER
   KEGG R00552

7. Carbamoyl-phosphate:L-ornithine carbamoyltransferase, EC 2.1.3.3
   H(+) + L-citrulline zwitterion + phosphate ⇌ L-ornithinium(1+) + carbamoyl phosphate(2-)  (intracellular)
   Genes: WANG_0462 or MetaCyc_GHZJ_495_MONOMER
   KEGG R01398

8. L-Arginine,NADPH:oxygen oxidoreductase (nitric-oxide-forming), EC 1.14.13.165, 1.14.13.39
   4 H2O + 2 L-citrulline zwitterion + 2 nitric oxide + 3 NADP(+) ⇌ H(+) + 4 dioxygen + 3 NADPH + 2 L-argininium(1+)  (intracellular)
   Genes: WANG_0461
   KEGG R00557

9. 2-(Nomega-L-arginino)succinate arginine-lyase (fumarate-forming), EC 4.3.2.1
   L-argininium(1+) + fumarate(2-) ⇌ (N(omega)-L-arginino)succinate(1-)  (intracellular)
   KEGG R01086

10. L-Citrulline:L-aspartate ligase (AMP-forming), EC 6.3.4.5
   H(+) + diphosphate(3-) + AMP + (N(omega)-L-arginino)succinate(1-) ⇌ L-citrulline zwitterion + ATP + L-aspartate(1-)  (intracellular)
   KEGG R01954

11. 4-Guanidinobutanamide amidohydrolase, EC 3.5.1.4
   H2O + 4-guanidiniumylbutanamide(1+) ⇌ 4-guanidinobutanoic acid zwitterion + NH4(+)  (intracellular)
   Genes: MetaCyc_GHZJ_1576_MONOMER
   KEGG R03180

12. N4-Acetylaminobutanal:NAD+ oxidoreductase, EC 1.2.1.3
   2 H(+) + NADH(2-) + 4-acetamidobutanoate ⇌ 4-acetamidobutanal + H2O + NAD(+)  (intracellular)
   Genes: MetaCyc_GHZJ_1255_MONOMER
   KEGG R05050

13. R00135, EC 3.4.11.5
   H2O + a peptide ⇌ L-proline + a peptide  (intracellular)
   Genes: WANG_0592 or WANG_1231 or WANG_1656
   KEGG R00135